One subsystem of iguanae_protein (tomstoten/bionetwork_project), a genome-scale metabolic model of an organism or community that the file does not name: 3 reactions and 3 genes.
The model file names no subsystems; reactions are grouped by the subsystem or pathway that their identifiers have in BiGG, VMH, KEGG or MetaCyc, so a group may be only a fragment of its pathway.
Identifiers like mhr:MHR_0431 are KEGG genes, often of other species, which seem to stand in for this genome's matching genes.

1. 3-Mercaptolactate:NAD+ oxidoreductase, EC 1.1.1.27
   3-Mercaptolactate + NAD ⇌ Mercaptopyruvate + NADH + H+  (cytosol)
   Genes: mhr:MHR_0431

2. 2-keto-4-methylthiobutyrate transamination, EC 2.6.1.5, 2.6.1.57
   4-methylthio 2-oxobutyrate + L-Glutamate ⇌ 2-Oxoglutarate + L-Methionine  (cytosol)
   Genes: mdv:C5Q96_00430

3. Methionine Adenosyltransferase, EC 2.5.1.6
   H2O + ATP + L-Methionine → Phosphate + PPi + S-Adenosyl-L-methionine + H+  (cytosol)
   Genes: mcas:AAW50_02320

Genes: mhr:MHR_0431, mcas:AAW50_02320, mdv:C5Q96_00430

Subsystem: Cysteine and methionine metabolism